Pathway: Biosynthesis of unsaturated fatty acids - Chryseobacterium sp. JV274
KEGG pathway chrj01040
Organism: Chryseobacterium sp. JV274 (Prokaryotes > Bacteria > Bacteroidota > Chryseobacterium)
Derived from the reference map by orthology, which does not show that the pathway is active here.
Class: Metabolism > Lipid metabolism

[Reactions]
* Palmitoyl-CoA => Hexadecanoic acid. Palmitoyl-CoA + H2O <=> CoA + Hexadecanoic acid (R01274, EC 3.1.2.2, 3.1.2.-). Catalysed by acyl-CoA thioesterase I: CHRYMOREF3P_1068.
* Octadecanoyl-[acyl-carrier protein] => Oleoyl-[acyl-carrier protein]. Octadecanoyl-[acyl-carrier protein] + 2 Reduced ferredoxin + Oxygen + 2 H+ <=> Oleoyl-[acyl-carrier protein] + 2 Oxidized ferredoxin + 2 H2O (R03370, EC 1.14.19.2). Catalysed by acyl-[acyl-carrier protein] desaturase: CHRYMOREF3P_0015.
